L-phenylalanine biosynthesis II in an organism or community that the file does not name
Subsystem of B_wexlerae (DriesClose/Validation-PaRMMoSaHN), a genome-scale metabolic model of an organism or community that the file does not name. It holds 4 reactions and 3 genes.

reaction | equation | compartment | EC | gene rule | PMID
rxn00490_c0: L-arogenate hydro-lyase (decarboxylating; L-phenylalanine-forming) | H+ + Pretyrosine => H2O + CO2 + L-Phenylalanine | cytosol | 4.2.1.51 | KMAKEL_01620 | -
rxn01256_c0: Chorismate pyruvatemutase | Chorismate => Prephenate | cytosol | 5.4.99.5 | KMAKEL_01620 | -
rxn01000_c0: prephenate hydro-lyase (decarboxylating; phenylpyruvate-forming) | H+ + Prephenate => H2O + CO2 + Phenylpyruvate | cytosol | 4.2.1.51 | KMAKEL_01620 | -
rxn01270_c0: L-arogenate:2-oxoglutarate aminotransferase | Oxaloacetate + Pretyrosine <=> L-Aspartate + Prephenate | cytosol | 2.6.1.78 | KMAKEL_08250 or KMAKEL_11600 | -